Organism: Homo sapiens
Category: Metabolic

Description
A triglyceride (TG, triacylglycerol, TAG, or triacylglyceride) is an ester derived from glycerol and three fatty acids. Triglycerides are the main constituents of body fat in humans and other animals, as well as vegetable fat. They are also present in the blood to enable the bidirectional transference of adipose fat and blood glucose from the liver, and are a major component of human skin oils. (Wikipedia) De novo biosynthesis of triglycerides is also known as the phosphatidic acid pathway, and it is mainly associated with the liver and adipose tissue. All membrane-localized enzymes are coloured dark green in the image. First, dihydroxyacetone phosphate (or glycerone phosphate) from glycolysis is used by the cytosolic enzyme glycerol-3-phosphate dehydrogenase [NAD(+)] to synthesize sn-glycerol 3-phosphate. Second, the mitochondrial outer membrane enzyme glycerol-3-phosphate acyltransferase esterifies an acyl-group to the sn-1 position of sn-glycerol 3-phosphate to form 1-acyl-sn-glycerol 3-phosphate (lysophosphatidic acid or LPA). The next three steps are localized to the endoplasmic reticulum membrane. The enzyme 1-acyl-sn-glycerol-3-phosphate acyltransferase converts LPA into phosphatidic acid (1,2-diacyl-sn-glycerol 3-phosphate) by esterifying an acyl-group to the sn-2 position of the glycerol backbone. Next, magnesium-dependent phosphatidate phosphatase catalyzes the conversion of phosphatidic acid into diacylglycerol. Last, the enzyme diacylglycerol O-acyltransferase synthesizes triacylglycerol from diacylglycerol and a fatty acyl-CoA.

Proteins
Glycerol-3-phosphate acyltransferase 1, mitochondrial (GPAM, Q9HCL2); Glycerol-3-phosphate dehydrogenase [NAD(+)], cytoplasmic (GPD1, P21695); 1-acyl-sn-glycerol-3-phosphate acyltransferase alpha (AGPAT1, Q99943); Diacylglycerol O-acyltransferase 1 (DGAT1, O75907); Phosphatidate phosphatase LPIN1 (LPIN1, Q14693)

Metabolites
Anteisopentacosanoyl-CoA; Coenzyme A; DG(i-19:0/a-25:0/0:0); Dihydroxyacetone phosphate; Glycerol 3-phosphate; Hydrogen Ion; Isononadecanoyl-CoA; LPA(i-19:0/0:0); NAD; NADH; PA(i-19:0/a-25:0); Phosphate; TG(i-19:0/a-25:0/14:0); Tetradecanoyl-CoA; Water

Reactions and transport
1. NADH + Dihydroxyacetone phosphate + Hydrogen Ion => NAD + Glycerol 3-phosphate; enzyme: Glycerol-3-phosphate dehydrogenase [NAD(+)], cytoplasmic (GPD1)
2. Isononadecanoyl-CoA + Glycerol 3-phosphate => Coenzyme A + LPA(i-19:0/0:0); enzyme: Glycerol-3-phosphate acyltransferase 1, mitochondrial (GPAM)
3. LPA(i-19:0/0:0) + Anteisopentacosanoyl-CoA => Coenzyme A + PA(i-19:0/a-25:0); enzyme: 1-acyl-sn-glycerol-3-phosphate acyltransferase alpha (AGPAT1)
4. PA(i-19:0/a-25:0) + Water => Phosphate + DG(i-19:0/a-25:0/0:0); enzyme: Phosphatidate phosphatase LPIN1 (LPIN1)
5. Tetradecanoyl-CoA + DG(i-19:0/a-25:0/0:0) => Coenzyme A + TG(i-19:0/a-25:0/14:0); enzyme: Diacylglycerol O-acyltransferase 1 (DGAT1)

Linked pathways
Glycolysis via Dihydroxyacetone phosphate

References
PMID 18238778, PMID 21873652, PMID 16214399, PMID 8944226, PMID 24549054, PMID 7772607, PMID 14702039, PMID 17974005

Pathway: De Novo Triacylglycerol Biosynthesis TG(i-19:0/a-25:0/14:0) (SMP0039706, PW040610)